Pathway: Terpenoid backbone biosynthesis - Paenibacillus sp. E222
KEGG pathway pezz00900
Organism: Paenibacillus sp. E222 (Prokaryotes > Bacteria > Bacilli > Paenibacillus)
Genes are placed on KEGG's reference pathway by orthology. The organism may not use every step.
Class: Metabolism > Metabolism of terpenoids and polyketides

C5 isoprenoid biosynthesis, non-mevalonate pathway (module M00096, complete in this genome):
Step 1: D-Glyceraldehyde 3-phosphate + Pyruvate <=> 1-Deoxy-D-xylulose 5-phosphate. Pyruvate + D-Glyceraldehyde 3-phosphate <=> 1-Deoxy-D-xylulose 5-phosphate + CO2 (R05636, EC 2.2.1.7). Catalysed by 1-deoxy-D-xylulose-5-phosphate synthase: dxs (HW560_16940).
Step 2: 1-Deoxy-D-xylulose 5-phosphate => 2-C-Methyl-D-erythritol 4-phosphate. 2-C-Methyl-D-erythritol 4-phosphate + NADP+ <=> 1-Deoxy-D-xylulose 5-phosphate + NADPH + H+ (R05688, EC 1.1.1.267). Catalysed by 1-deoxy-D-xylulose-5-phosphate reductoisomerase: HW560_26780.
Step 3: 2-C-Methyl-D-erythritol 4-phosphate => 4-(Cytidine 5'-diphospho)-2-C-methyl-D-erythritol. 2-C-Methyl-D-erythritol 4-phosphate + CTP <=> 4-(Cytidine 5'-diphospho)-2-C-methyl-D-erythritol + Diphosphate (R05633, EC 2.7.7.60). Catalysed by 2-C-methyl-D-erythritol 4-phosphate cytidylyltransferase: ispD (HW560_09150).
Step 4: 4-(Cytidine 5'-diphospho)-2-C-methyl-D-erythritol => 2-Phospho-4-(cytidine 5'-diphospho)-2-C-methyl-D-erythritol. 4-(Cytidine 5'-diphospho)-2-C-methyl-D-erythritol + ATP <=> 2-Phospho-4-(cytidine 5'-diphospho)-2-C-methyl-D-erythritol + ADP (R05634, EC 2.7.1.148). Catalysed by 4-diphosphocytidyl-2-C-methyl-D-erythritol kinase: HW560_05205.
Step 5: 2-Phospho-4-(cytidine 5'-diphospho)-2-C-methyl-D-erythritol => 2-C-Methyl-D-erythritol 2,4-cyclodiphosphate. 2-Phospho-4-(cytidine 5'-diphospho)-2-C-methyl-D-erythritol <=> 2-C-Methyl-D-erythritol 2,4-cyclodiphosphate + CMP (R05637, EC 4.6.1.12). Catalysed by 2-C-methyl-D-erythritol 2,4-cyclodiphosphate synthase: HW560_09155.
Step 6: 2-C-Methyl-D-erythritol 2,4-cyclodiphosphate => 1-Hydroxy-2-methyl-2-butenyl 4-diphosphate. 2-C-Methyl-D-erythritol 2,4-cyclodiphosphate + 2 Reduced ferredoxin <=> 1-Hydroxy-2-methyl-2-butenyl 4-diphosphate + H2O + 2 Oxidized ferredoxin (R08689, EC 1.17.7.1). Catalysed by (E)-4-hydroxy-3-methylbut-2-enyl-diphosphate synthase: ispG (HW560_12065). Alternatively: 1-Hydroxy-2-methyl-2-butenyl 4-diphosphate + H2O + Oxidized flavodoxin <=> 2-C-Methyl-D-erythritol 2,4-cyclodiphosphate + Reduced flavodoxin (R10859, EC 1.17.7.3). Catalysed by (E)-4-hydroxy-3-methylbut-2-enyl-diphosphate synthase: ispG.
Step 7: 1-Hydroxy-2-methyl-2-butenyl 4-diphosphate => Isopentenyl diphosphate. 1-Hydroxy-2-methyl-2-butenyl 4-diphosphate + 2 Reduced ferredoxin + 2 H+ <=> Isopentenyl diphosphate + 2 Oxidized ferredoxin + H2O (R05884, EC 1.17.7.4). Catalysed by 4-hydroxy-3-methylbut-2-en-1-yl diphosphate reductase: HW560_29055.
Step 8: Isopentenyl diphosphate <=> Dimethylallyl diphosphate (R01123, EC 5.3.3.2). Catalysed by isopentenyl-diphosphate Delta-isomerase: HW560_08375.

C10-C20 isoprenoid biosynthesis, bacteria (module M00364, complete in this genome):
Step 1: Dimethylallyl diphosphate + Isopentenyl diphosphate => Geranyl diphosphate. Dimethylallyl diphosphate + Isopentenyl diphosphate <=> Diphosphate + Geranyl diphosphate (R01658, EC 2.5.1.1). Catalysed by geranylgeranyl diphosphate synthase, type II: HW560_16935.
Step 2: Geranyl diphosphate + Isopentenyl diphosphate => trans,trans-Farnesyl diphosphate. Geranyl diphosphate + Isopentenyl diphosphate <=> Diphosphate + trans,trans-Farnesyl diphosphate (R02003, EC 2.5.1.10). Catalysed by geranylgeranyl diphosphate synthase, type II: HW560_16935.
Step 3: trans,trans-Farnesyl diphosphate + Isopentenyl diphosphate => Geranylgeranyl diphosphate. trans,trans-Farnesyl diphosphate + Isopentenyl diphosphate <=> Diphosphate + Geranylgeranyl diphosphate (R02061, EC 2.5.1.29). Catalysed by geranylgeranyl diphosphate synthase, type II: HW560_16935.

Further reactions:
* trans-Anhydromevalonate 5-phosphate => Isopentenyl phosphate. trans-Anhydromevalonate 5-phosphate <=> Isopentenyl phosphate + CO2 (R12895, EC 4.1.1.126). Catalysed by flavin prenyltransferase: HW560_17440.
* 1-Hydroxy-2-methyl-2-butenyl 4-diphosphate => Dimethylallyl diphosphate. Dimethylallyl diphosphate + 2 Oxidized ferredoxin + H2O <=> 1-Hydroxy-2-methyl-2-butenyl 4-diphosphate + 2 Reduced ferredoxin + 2 H+ (R08210, EC 1.17.7.4). Catalysed by 4-hydroxy-3-methylbut-2-en-1-yl diphosphate reductase: HW560_29055.
* trans,trans-Farnesyl diphosphate => di-trans,poly-cis-Undecaprenyl diphosphate. trans,trans-Farnesyl diphosphate + 8 Isopentenyl diphosphate <=> di-trans,poly-cis-Undecaprenyl diphosphate + 8 Diphosphate (R06447, EC 2.5.1.31). Catalysed by undecaprenyl diphosphate synthase: HW560_14100, HW560_26790.
* trans,trans-Farnesyl diphosphate => all-trans-Heptaprenyl diphosphate. trans,trans-Farnesyl diphosphate + 4 Isopentenyl diphosphate <=> all-trans-Heptaprenyl diphosphate + 4 Diphosphate (R09247, EC 2.5.1.30). Catalysed by heptaprenyl diphosphate synthase component 1: HW560_17425; heptaprenyl diphosphate synthase component 2: HW560_17445.

Modules complete in this genome:
* C10-C20 isoprenoid biosynthesis, bacteria (M00364)
* C5 isoprenoid biosynthesis, non-mevalonate pathway (M00096)
